EMBL GEMs Actinomyces timonensis DSM 23838 7400942: Murein Recycling
Organism: Actinomyces timonensis DSM 23838 7400942
4 reactions and 2 genes.
The model file names no subsystems; reactions are grouped by the subsystem or pathway that their identifiers have in BiGG, VMH, KEGG or MetaCyc, so a group may be only a fragment of its pathway.

1. Murein L,D-endopeptidase (murein5px3p) (periplasm) (MLDEP2pp)
   H2O + Two disacharide linked murein units, pentapeptide corsslinked tripeptide (A2pm->A2pm) (middle of chain) -> Two linked disacharide pentapeptide and tripeptide murein units (uncrosslinked, middle of chain)  (periplasm)
   Genes: WP_017176972.1 or WP_017178194.1

2. Murein lytic transglycosylase (murein4p3p) (periplasm) (MLTGY2pp)
   Two linked disacharide tetrapeptide and tripeptide murein units (uncrosslinked, middle of chain) -> N-Acetyl-D-glucosamine(anhydrous)N-Acetylmuramyl-tripeptide + N-Acetyl-D-glucosamine(anhydrous)N-Acetylmuramyl-tetrapeptide  (periplasm)

3. N-Acetyl-D-glucosamine(anhydrous)N-Acetylmuramyl-tripeptide amidase (periplasm) (AGM3PApp)
   N-Acetyl-D-glucosamine(anhydrous)N-Acetylmuramyl-tripeptide + H2O -> L-alanine-D-glutamate-meso-2,6-diaminoheptanedioate + N-Acetyl-D-glucosamine(anhydrous)N-Acetylmuramic acid  (periplasm)

4. N-Acetyl-D-glucosamine(anhydrous)N-Acetylmuramyl-tetrapeptide amidase (periplasm) (AGM4PApp)
   N-Acetyl-D-glucosamine(anhydrous)N-Acetylmuramyl-tetrapeptide + H2O -> L-alanine-D-glutamate-meso-2,6-diaminoheptanedioate-D-alanine + N-Acetyl-D-glucosamine(anhydrous)N-Acetylmuramic acid  (periplasm)